One subsystem of C_beijerinckii_791 (DriesClose/Validation-PaRMMoSaHN), a genome-scale metabolic model of an organism or community that the file does not name: 10 reactions and 5 genes.

- H2O + L-Arginine => NH3 + Citrulline in the cytosol. L-Arginine iminohydrolase (EC 3.5.3.6), no gene assigned. KEGG R00552; MetaNetX MNXR95941.
- 2-Oxoglutarate + Ornithine <=> L-Glutamate + L-Glutamate5-semialdehyde in the cytosol. L-Ornithine:2-oxo-acid aminotransferase (EC 2.6.1.13), encoded by HFBJIN_22345 or HFBJIN_25260. KEGG R00667; MetaNetX MNXR102220.
- L-Glutamate5-semialdehyde => H2O + H+ + 1-Pyrroline-5-carboxylate in the cytosol. L-glutamate 5-semialdehyde dehydratase (spontaneous), no gene assigned. KEGG R03314; MetaNetX MNXR99897.
- 2 H+ + NADH + 1-Pyrroline-5-carboxylate => NAD + L-Proline in the cytosol. L-Proline:NAD+ 5-oxidoreductase (EC 1.5.1.2), encoded by HFBJIN_26300. KEGG R01248; MetaNetX MNXR102303.
- L-Proline + Ubiquinone-8 => H+ + 1-Pyrroline-5-carboxylate + Ubiquinol-8 in the cytosol. proline oxidase (EC 1.5.1.2), encoded by HFBJIN_26300.
- 2 H+ + NADPH + 1-Pyrroline-5-carboxylate => NADP + L-Proline in the cytosol. L-Proline:NADP+ 5-oxidoreductase (EC 1.5.1.2), encoded by HFBJIN_26300. KEGG R01251; MetaNetX MNXR102302.
- 2-Oxoglutarate + Ornithine => H2O + H+ + L-Glutamate + 3,4-Dihydro-2H-Pyrrole-2-carboxylate in the cytosol. L-ornithine:2-oxoglutarate aminotransferase (EC 2.6.1.13), encoded by HFBJIN_22345 or HFBJIN_25260. KEGG R00668; MetaNetX MNXR106635.
- Carbamoylphosphate + Ornithine => Phosphate + H+ + Citrulline in the cytosol. Carbamoyl-phosphate:L-ornithine carbamoyltransferase (EC 2.1.3.3), encoded by HFBJIN_12750 or HFBJIN_22990. KEGG R01398; MetaNetX MNXR102137.
- NAD + trans-4-Hydroxy-L-proline => 2 H+ + NADH + 3-Hydroxy-L-1-pyrroline-5-carboxylate in the cytosol. trans-4-Hydroxy-L-proline:NAD+ 5-oxidoreductase (EC 1.5.1.2), encoded by HFBJIN_26300. KEGG R03291; MetaNetX MNXR100698.
- NADP + trans-4-Hydroxy-L-proline => 2 H+ + NADPH + 3-Hydroxy-L-1-pyrroline-5-carboxylate in the cytosol. trans-4-Hydroxy-L-proline:NADP+ 5-oxidoreductase (EC 1.5.1.2), encoded by HFBJIN_26300. KEGG R03293; MetaNetX MNXR100699.

Subsystem: PWY-8187